SRR9275238.asm1 (Gibbons-Lab/2021_microbiome_course_data): Transport, ABC system
Organism: an organism or community that the file does not name
6 reactions and 9 genes.
The model file names no subsystems; reactions are grouped by the subsystem or pathway that their identifiers have in BiGG, VMH, KEGG or MetaCyc, so a group may be only a fragment of its pathway.

1. GABA transport via ABC system  periplasm
   4-Aminobutanoate [periplasm] + ATP [cytosol] + H2O [cytosol] => 4-Aminobutanoate [cytosol] + ADP [cytosol] + H+ [cytosol] + Phosphate [cytosol]
   Genes: k141_0_133

2. L Alaninylglutamate  LalaLglu  transport via ABC system  periplasm
   L-alanine-L-glutamate [periplasm] + ATP [cytosol] + H2O [cytosol] => L-alanine-L-glutamate [cytosol] + ADP [cytosol] + H+ [cytosol] + Phosphate [cytosol]
   Genes: (k141_14_40 and k141_14_81 and k141_45_107) or (k141_14_40 and k141_14_81 and k141_45_103 and k141_45_107)

3. Beta alanyl L alanine transport via ABC system  periplasm
   ATP [cytosol] + Beta Alaninamide [periplasm] + H2O [cytosol] => ADP [cytosol] + Beta Alaninamide [cytosol] + H+ [cytosol] + Phosphate [cytosol]
   Genes: (k141_14_40 and k141_14_81 and k141_45_107) or (k141_14_40 and k141_14_81 and k141_45_103 and k141_45_107)

4. Phenylacetaldehyde transport via ABC system  periplasm
   ATP [cytosol] + H2O [cytosol] + Phenylacetaldehyde [periplasm] => ADP [cytosol] + H+ [cytosol] + Phenylacetaldehyde [cytosol] + Phosphate [cytosol]
   Genes: k141_24_28

5. Phenyl ethylamine transport via ABC system  periplasm
   ATP [cytosol] + H2O [cytosol] + Phenethylamine [periplasm] => ADP [cytosol] + H+ [cytosol] + Phenethylamine [cytosol] + Phosphate [cytosol]
   Genes: k141_24_28

6. Urea transport via ABC system (periplasm)
   ATP [cytosol] + H2O [cytosol] + Urea [periplasm] => ADP [cytosol] + H+ [cytosol] + Phosphate [cytosol] + Urea [cytosol]
   Genes: k141_61_19 and k141_61_20 and k141_61_22

Genes: k141_0_133, k141_14_40, k141_14_81, k141_45_107, k141_45_103, k141_24_28, k141_61_19, k141_61_20, k141_61_22